AGORA2 Lactobacillus paracasei LC2W: Propanoate metabolism
Organism: Lactobacillus paracasei LC2W
11 reactions and 23 genes.
Reactions are grouped by the subsystem they have in other AGORA2 strains.

reaction | equation | compartment | EC | gene rule | PMID
2-Hydroxybutyrate:NAD+ Oxidoreductase | 2-Hydroxybutyrate + NAD+ <=> 2-Oxobutanoate + H+ + NADH | cytoplasm | 1.1.1.27 | WP_012491127.1 or LC2W_RS03420 or LC2W_RS12970 or LC2W_RS07240 or WP_003662706.1 or LC2W_RS13260 | -
2-Oxobutanoate formate lyase | 2-Oxobutanoate + CoA => Formate + Propanoyl-CoA | cytoplasm | 2.3.1.54 | LC2W_RS07700 | -
Propanoyl-CoA:acetyl-CoA C-acyltransferase | choloyl-CoA(4-) + Propanoyl-CoA <=> 3alpha,7alpha,12alpha-trihydroxy-24-oxo-5beta-cholestan-26-oyl-CoA(4-) + CoA | cytoplasm | - | LC2W_RS14690 or WP_012491803.1 | -
Phosphate acetyltransferase | phosphate + Propanoyl-CoA => CoA + Propanoyl phosphate | cytoplasm | 2.3.1.8 | WP_012491363.1 or LC2W_RS05715 | -
Propionate kinase | ADP + Propanoyl phosphate <=> ATP + Propionate | cytoplasm | 2.7.2.1 | LC2W_RS11170 or LC2W_RS00800 or WP_003566891.1 or WP_012490831.1 | -
S 2 Methyl 3 oxopropanoyl CoA pyruvate carboxyltransferase | (S)-methylmalonyl-CoA(5-) + Pyruvate <=> Oxaloacetate + Propanoyl-CoA | cytoplasm | - | LC2W_RS07915 or WP_003565523.1 | -
Malonyl CoA pyruvate carboxytransferase | Malonyl-CoA + Pyruvate <=> Acetyl-CoA + Oxaloacetate | cytoplasm | - | WP_003565523.1 or LC2W_RS07915 | -
Acetoacetyl Coenzyme A:Acetate Coa-Transferase | Acetoacetate + ATP + CoA => Acetoacetyl-CoA + AMP + Diphosphate | cytoplasm | 6.2.1.16 | LC2W_RS12510 and unknown gene | -
ATP:branched-chain-fatty-acid 1-phosphotransferase | ATP + H+ + Isobutyrate, 2-Methylpropanoate <=> 2-Methylpropanoyl phosphate + ADP | cytoplasm | - | WP_012490802.1 or WP_003605740.1 | -
(S)-Methylmalonyl-CoA hydrolase | H2O + (S)-methylmalonyl-CoA(5-) <=> Methylmalonate + CoA + H+ | cytoplasm | - | LC2W_RS10245 | -
3-Oxopropanoate:NADP+ oxidoreductase (decarboxylating, CoA-acetylating) | CoA + 3-oxopropanoate + NADP+ <=> H+ + Malonyl-CoA + NADPH | cytoplasm | - | WP_012490804.1 or LC2W_RS00525 | -